AGORA2 Salmonella enterica subsp enterica serovar Enteritidis str 2010K 0669: Purine catabolism
Organism: Salmonella enterica subsp enterica serovar Enteritidis str 2010K 0669
13 reactions and 11 genes.

1. 5aizc decarboxylase (5AIZCDC), EC 4.1.1.21
   5-amino-1-(5-phospho-D-ribosyl)imidazole-4-carboxylate + H+ => 5-amino-1-(5-phospho-D-ribosyl)imidazole + CO2  (cytosol)
   Genes: (unknown gene and YQY_RS0107585) or YQY_RS0107585

2. Adenosine Deaminase (ADA), EC 3.5.4.4
   Adenosine + H2O + H+ => Inosine + Ammonium  (cytosol)
   Genes: YQY_RS0104650

3. Purine-Nucleoside Phosphorylase (Inosine) (PUNP5), EC 2.4.2.1, 2.4.2.15
   Inosine + phosphate <=> Hypoxanthine + alpha-D-Ribose 1-phosphate  (cytosol)
   Genes: YQY_RS0117450 or YQY_RS0112935

4. Purine-Nucleoside Phosphorylase (Deoxyinosine) (PUNP6), EC 2.4.2.1, 2.4.2.4
   Deoxyinosine + phosphate <=> 2-Deoxy-D-ribose 1-phosphate + Hypoxanthine  (cytosol)
   Genes: YQY_RS0117450 or YQY_RS0112935

5. Purine-Nucleoside Phosphorylase (Deoxyadenosine) (PUNP2), EC 2.4.2.1
   2-deoxyadenosine + phosphate <=> 2-Deoxy-D-ribose 1-phosphate + Adenine  (cytosol)
   Genes: YQY_RS0117450 or YQY_RS0112935

6. Purine-Nucleoside Phosphorylase (Deoxyguanosine) (PUNP4), EC 2.4.2.1, 2.4.2.4
   Deoxyguanosine + phosphate <=> 2-Deoxy-D-ribose 1-phosphate + Guanine  (cytosol)
   Genes: YQY_RS0117450 or YQY_RS0112935

7. Purine-Nucleoside Phosphorylase (Guanosine) (PUNP3), EC 2.4.2.1, 2.4.2.15
   Guanosine + phosphate <=> Guanine + alpha-D-Ribose 1-phosphate  (cytosol)
   Genes: YQY_RS0117450 or YQY_RS0112935

8. adenosine hydrolase (ADNUC), EC 3.2.2.8
   Adenosine + H2O => Adenine + D-ribose  (cytosol)
   Genes: YQY_RS0117050

9. allantoinase (ALLTN), EC 3.5.2.5
   Allantoin + H2O => allantoate + H+  (cytosol)
   Genes: YQY_RS0107640

10. 5-Nucleotidase (IMP) (NTD11), EC 3.1.3.5, 3.1.3.99
   H2O + IMP => Inosine + phosphate  (cytosol)
   Genes: YQY_RS0118885 or YQY_RS0117145

11. ureidoglycolate dehydrogenase (URDGLYCD), EC 1.1.1.154
   NAD+ + (-)-Ureidoglycolate => H+ + NADH + Oxalureate  (cytosol)
   Genes: YQY_RS0107615

12. (S)-urdglyc[c]:nad[c]P+ oxidoreductase (URDGLYCR), EC 1.1.1.154
   NADP+ + (-)-Ureidoglycolate <=> H+ + NADPH + Oxalureate  (cytosol)
   Genes: YQY_RS0107615

13. xanthine phosphoribosyltransferase (XPPT), EC 2.4.2.22, 2.4.2.8
   5-Phospho-alpha-D-ribose 1-diphosphate + Xanthine => Diphosphate + Xanthosine 5-phosphate  (cytosol)
   Genes: YQY_RS0116425 or YQY_RS0108700